# Pyrimidine metabolism - Streptococcus pneumoniae INV104 (serotype 1)
KEGG pathway sni00240
Organism: Streptococcus pneumoniae INV104 (serotype 1) (Prokaryotes > Bacteria > Bacilli > Streptococcus)
Genes are placed on KEGG's reference pathway by orthology. The organism may not use every step.
Class: Metabolism > Nucleotide metabolism

Pyrimidine deoxyribonucleotide biosynthesis, UDP => dTTP (module M00938, complete in this genome)
1) UDP => dUDP. dUDP + Thioredoxin disulfide + H2O <=> Thioredoxin + UDP (R02018, EC 1.17.4.1). Catalysed by ribonucleoside-diphosphate reductase alpha chain: INV104_10180; ribonucleoside-diphosphate reductase beta chain: INV104_10190.
2) dUDP <=> dUTP. ATP + dUDP <=> ADP + dUTP (R02331, EC 2.7.4.6). Catalysed by nucleoside-diphosphate kinase: ndk (INV104_16830).
3) dUTP => dUMP. dUTP + H2O <=> dUMP + Diphosphate (R02100, EC 3.6.1.23). Catalysed by dUTP diphosphatase: INV104_00190.
4) dUMP => dTMP. dUMP + 5,10-Methylenetetrahydrofolate <=> Dihydrofolate + dTMP (R02101, EC 2.1.1.45). Catalysed by thymidylate synthase: thyA (INV104_05600).
5) dTMP => dTDP. ATP + dTMP <=> ADP + dTDP (R02094, EC 2.7.4.9). Catalysed by dTMP kinase: tmk (INV104_07980).
6) dTDP <=> dTTP. ATP + dTDP <=> ADP + dTTP (R02093, EC 2.7.4.6). Catalysed by nucleoside-diphosphate kinase: ndk.

Pyrimidine ribonucleotide biosynthesis, UMP => UDP/UTP,CDP/CTP (module M00052, complete in this genome)
1) UMP <=> UDP. ATP + UMP <=> ADP + UDP (R00158, EC 2.7.4.22). Catalysed by uridylate kinase: pyrH (INV104_08070).
2) UDP <=> UTP. ATP + UDP <=> ADP + UTP (R00156, EC 2.7.4.6). Catalysed by nucleoside-diphosphate kinase: ndk.
3) UTP => CTP. ATP + UTP + Ammonia <=> ADP + Orthophosphate + CTP (R00571, EC 6.3.4.2). Catalysed by CTP synthase: pyrG (INV104_04220). Alternatively: ATP + UTP + L-Glutamine + H2O <=> ADP + Orthophosphate + CTP + L-Glutamate (R00573, EC 6.3.4.2). Catalysed by CTP synthase: pyrG.
4) CTP <=> CDP. ATP + CDP <=> ADP + CTP (R00570, EC 2.7.4.6). Catalysed by nucleoside-diphosphate kinase: ndk.

Deoxyribonucleotide biosynthesis, ADP/GDP/CDP/UDP => dATP/dGTP/dCTP/dUTP (module M00053, complete in this genome)
1) ADP => dADP. dADP + Thioredoxin disulfide + H2O <=> Thioredoxin + ADP (R02017, EC 1.17.4.1). Catalysed by ribonucleoside-diphosphate reductase alpha chain: INV104_10180; ribonucleoside-diphosphate reductase beta chain: INV104_10190.
2) dADP => dATP. ATP + dADP <=> ADP + dATP (R01137, EC 2.7.4.6). Catalysed by nucleoside-diphosphate kinase: ndk.
3) New starting compound: GDP => dGDP. dGDP + Thioredoxin disulfide + H2O <=> GDP + Thioredoxin (R02019, EC 1.17.4.1). Catalysed by ribonucleoside-diphosphate reductase alpha chain: INV104_10180; ribonucleoside-diphosphate reductase beta chain: INV104_10190.
4) dGDP => dGTP. ATP + dGDP <=> ADP + dGTP (R01857, EC 2.7.4.6). Catalysed by nucleoside-diphosphate kinase: ndk.
5) New starting compound: CDP => dCDP. dCDP + Thioredoxin disulfide + H2O <=> Thioredoxin + CDP (R02024, EC 1.17.4.1). Catalysed by ribonucleoside-diphosphate reductase alpha chain: INV104_10180; ribonucleoside-diphosphate reductase beta chain: INV104_10190.
6) dCDP <=> dCTP. ATP + dCDP <=> ADP + dCTP (R02326, EC 2.7.4.6). Catalysed by nucleoside-diphosphate kinase: ndk.
7) New starting compound: UDP => dUDP. Reaction R02018 (INV104_10180, INV104_10190), as in step 1 of module M00938.
8) dUDP <=> dUTP. Reaction R02331 (ndk), as in step 2 of module M00938.

De novo pyrimidine biosynthesis, glutamine (+ PRPP) => UMP (module M00051, partly present)
1) L-Glutamine => Carbamoyl phosphate. 2 ATP + L-Glutamine + HCO3- + H2O <=> 2 ADP + Orthophosphate + L-Glutamate + Carbamoyl phosphate (R00575, EC 6.3.5.5). Catalysed by carbamoyl-phosphate synthase large subunit: carB (INV104_10970); carbamoyl-phosphate synthase small subunit: carA (INV104_10980).
2) Carbamoyl phosphate => N-Carbamoyl-L-aspartate. Carbamoyl phosphate + L-Aspartate <=> Orthophosphate + N-Carbamoyl-L-aspartate (R01397, EC 2.1.3.2). Catalysed by aspartate carbamoyltransferase catalytic subunit: pyrB (INV104_10990).
3) N-Carbamoyl-L-aspartate <=> (S)-Dihydroorotate. (S)-Dihydroorotate + H2O <=> N-Carbamoyl-L-aspartate (R01993, EC 3.5.2.3). Catalysed by dihydroorotase: pyrC (INV104_10070).
4) (S)-Dihydroorotate <=> Orotate. (S)-Dihydroorotate + Fumarate <=> Orotate + Succinate (R01867, EC 1.3.98.1). Catalysed by dihydroorotate dehydrogenase (fumarate): pyrD (INV104_06350). Alternatively: (S)-Dihydroorotate + NAD+ <=> Orotate + H+ + NADH (R01869, EC 1.3.1.14). Catalysed by dihydroorotate dehydrogenase electron transfer subunit: pyrK (INV104_08240); dihydroorotate dehydrogenase (NAD+) catalytic subunit: pyrD (INV104_08250).
5) Orotate + 5-Phospho-alpha-D-ribose 1-diphosphate <=> Orotidine 5'-phosphate. Orotidine 5'-phosphate + Diphosphate <=> Orotate + 5-Phospho-alpha-D-ribose 1-diphosphate (R01870, EC 2.4.2.10). Catalysed by orotate phosphoribosyltransferase: pyrE (INV104_05820).
6) Orotidine 5'-phosphate => UMP. Orotidine 5'-phosphate <=> UMP + CO2 (R00965, EC 4.1.1.23). Catalysed by orotidine-5'-phosphate decarboxylase: pyrF (INV104_05810).

Further reactions
  3-Oxopropanoate => 3-Hydroxypropanoate. 3-Hydroxypropanoate + NADP+ <=> 3-Oxopropanoate + NADPH + H+ (R09289, EC 1.1.1.-). Catalysed by 3-hydroxy acid dehydrogenase / malonic semialdehyde reductase: INV104_16460.
  Uracil => UMP. UMP + Diphosphate <=> Uracil + 5-Phospho-alpha-D-ribose 1-diphosphate (R00966, EC 2.4.2.9). Catalysed by uracil phosphoribosyltransferase: upp (INV104_06180); pyrimidine operon attenuation protein / uracil phosphoribosyltransferase: pyrR (INV104_11000).
  UMP => Uridine. UMP + H2O <=> Uridine + Orthophosphate (R00963, EC 3.1.3.-). Catalysed by pyrimidine 5'-nucleotidase: INV104_10110.
  Uridine => UMP. ATP + Uridine <=> ADP + UMP (R00964, EC 2.7.1.48). Catalysed by uridine kinase: INV104_01690, udk (INV104_10400).
  Uridine => UMP. UTP + Uridine <=> UDP + UMP (R00967). Catalysed by uridine kinase: INV104_01690, udk.
  Uridine => UMP. GTP + Uridine <=> GDP + UMP (R00968, EC 2.7.1.48). Catalysed by uridine kinase: INV104_01690, udk.
  Uridine => UMP. ITP + Uridine <=> IDP + UMP (R00970). Catalysed by uridine kinase: INV104_01690, udk.
  Uridine <=> Uracil. Uridine + Orthophosphate <=> Uracil + alpha-D-Ribose 1-phosphate (R01876, EC 2.4.2.2). Catalysed by pyrimidine-nucleoside phosphorylase: deoA (INV104_06970).
  Uridine => UMP. dGTP + Uridine <=> dGDP + UMP (R01880). Catalysed by uridine kinase: INV104_01690, udk.
  Uridine => UMP. dTTP + Uridine <=> dTDP + UMP (R02097). Catalysed by uridine kinase: INV104_01690, udk.
  Uridine => UMP. dCTP + Uridine <=> dCDP + UMP (R02327). Catalysed by uridine kinase: INV104_01690, udk.
  Uridine => UMP. dUTP + Uridine <=> dUDP + UMP (R02332). Catalysed by uridine kinase: INV104_01690, udk.
  dUMP => dUDP. ATP + dUMP <=> ADP + dUDP (R02098, EC 2.7.4.9). Catalysed by dTMP kinase: tmk.
  dUMP => Deoxyuridine. dUMP + H2O <=> Deoxyuridine + Orthophosphate (R02102, EC 3.1.3.-). Catalysed by pyrimidine 5'-nucleotidase: INV104_10110.
  Deoxyuridine => dUMP. ATP + Deoxyuridine <=> ADP + dUMP (R02099, EC 2.7.1.21). Catalysed by thymidine kinase: tdk (INV104_08820).
  Deoxyuridine <=> Uracil. Deoxyuridine + Orthophosphate <=> Uracil + 2-Deoxy-D-ribose 1-phosphate (R02484, EC 2.4.2.2). Catalysed by pyrimidine-nucleoside phosphorylase: deoA.
  dTMP => Thymidine. dTMP + H2O <=> Thymidine + Orthophosphate (R01569, EC 3.1.3.-). Catalysed by pyrimidine 5'-nucleotidase: INV104_10110.
  Thymidine => dTMP. ATP + Thymidine <=> ADP + dTMP (R01567, EC 2.7.1.21). Catalysed by thymidine kinase: tdk.
  Thymidine <=> Thymine + 2-Deoxy-D-ribose 1-phosphate. Thymidine + Orthophosphate <=> Thymine + 2-Deoxy-D-ribose 1-phosphate (R01570, EC 2.4.2.2). Catalysed by pyrimidine-nucleoside phosphorylase: deoA.
  UTP => dUTP. UTP + Formate <=> dUTP + CO2 + H2O (R11635, EC 1.1.98.6). Catalysed by ribonucleoside-triphosphate reductase (formate): nrdD (INV104_01650).
  Cytosine <=> Cytidine. Cytidine + Orthophosphate <=> Cytosine + alpha-D-Ribose 1-phosphate (R02296, EC 2.4.2.2). Catalysed by pyrimidine-nucleoside phosphorylase: deoA.
  Cytidine => CMP. ATP + Cytidine <=> ADP + CMP (R00513, EC 2.7.1.48). Catalysed by uridine kinase: INV104_01690, udk.
  CMP => Cytidine. CMP + H2O <=> Cytidine + Orthophosphate (R00511, EC 3.1.3.-). Catalysed by pyrimidine 5'-nucleotidase: INV104_10110.
  Cytidine => CMP. UTP + Cytidine <=> UDP + CMP (R00516). Catalysed by uridine kinase: INV104_01690, udk.
  CMP <=> CDP. ATP + CMP <=> ADP + CDP (R00512, EC 2.7.4.25). Catalysed by CMP/dCMP kinase: cmk (INV104_13700).
  dCMP => dUMP. dCMP + H2O <=> dUMP + Ammonia (R01663, EC 3.5.4.12). Catalysed by dCMP deaminase: INV104_06170.
  dCMP => Deoxycytidine. dCMP + H2O <=> Deoxycytidine + Orthophosphate (R01664, EC 3.1.3.-). Catalysed by pyrimidine 5'-nucleotidase: INV104_10110.
  dCMP <=> dCDP. ATP + dCMP <=> ADP + dCDP (R01665, EC 2.7.4.25). Catalysed by CMP/dCMP kinase: cmk.
  2'-Deoxy-5-hydroxymethylcytidine-5'-diphosphate => 2'-Deoxy-5-hydroxymethylcytidine-5'-triphosphate. 2'-Deoxy-5-hydroxymethylcytidine-5'-diphosphate + ATP <=> 2'-Deoxy-5-hydroxymethylcytidine-5'-triphosphate + ADP (R00139, EC 2.7.4.6). Catalysed by nucleoside-diphosphate kinase: ndk.
  Deoxycytidine => Deoxyuridine. Deoxycytidine + H2O <=> Deoxyuridine + Ammonia (R02485, EC 3.5.4.5). Catalysed by cytidine deaminase: cdd (INV104_06990).
  Cytidine => CMP. GTP + Cytidine <=> GDP + CMP (R00517, EC 2.7.1.48). Catalysed by uridine kinase: INV104_01690, udk.
  Cytidine => CMP. dATP + Cytidine <=> dADP + CMP (R01548). Catalysed by uridine kinase: INV104_01690, udk.
  Cytidine => Uridine. Cytidine + H2O <=> Uridine + Ammonia (R01878, EC 3.5.4.5). Catalysed by cytidine deaminase: cdd.
  Cytidine => CMP. dGTP + Cytidine <=> dGDP + CMP (R02091). Catalysed by uridine kinase: INV104_01690, udk.
  Cytidine => CMP. dCTP + Cytidine <=> dCDP + CMP (R02371). Catalysed by uridine kinase: INV104_01690, udk.
  Cytidine => CMP. dUTP + Cytidine <=> dUDP + CMP (R02372). Catalysed by uridine kinase: INV104_01690, udk.
  CTP => dCTP. CTP + Formate <=> dCTP + CO2 + H2O (R11636, EC 1.1.98.6). Catalysed by ribonucleoside-triphosphate reductase (formate): nrdD.

Modules complete in this genome
  Pyrimidine ribonucleotide biosynthesis, UMP => UDP/UTP,CDP/CTP (M00052)
  Deoxyribonucleotide biosynthesis, ADP/GDP/CDP/UDP => dATP/dGTP/dCTP/dUTP (M00053)
  Pyrimidine deoxyribonucleotide biosynthesis, UDP => dTTP (M00938)
